AGORA2 Streptococcus agalactiae GB00891: Peptide metabolism
Organism: Streptococcus agalactiae GB00891
18 reactions and 3 genes.

1. Hydrolysis of L-alanyl-L-aspartate (ALAASP1c), EC 3.4.11.23
   L-alanyl-L-aspartate + H2O <-> L-alanine + L-aspartate  (cytosol)
   Genes: (SAG0347_RS114470 or QOR44_RS04050) or SAG0347_RS116455

2. Hydrolysis of L-alanyl-L-glutamine (ALAGLN1c), EC 3.4.11.23
   L-alanyl-L-glutamine + H2O <-> L-alanine + L-glutamine  (cytosol)
   Genes: (QOR44_RS04050 or SAG0347_RS114470) or SAG0347_RS116455

3. Hydrolysis of L-alanyl-L-glutamate (ALAGLU1c), EC 3.4.11.23
   L-alanyl-L-glutamate + H2O <-> L-alanine + L-glutamate  (cytosol)
   Genes: (SAG0347_RS114470 or QOR44_RS04050) or SAG0347_RS116455

4. Hydrolysis of L-alanylglycine (ALAGLY1c), EC 3.4.11.23
   L-alanylglycine + H2O <-> L-alanine + Glycine  (cytosol)
   Genes: (SAG0347_RS114470 or QOR44_RS04050) or SAG0347_RS116455

5. Hydrolysis of L-alanyl-L-histidine (ALAHIS1c), EC 3.4.11.23
   L-alanyl-L-histidine + H2O <-> L-alanine + L-histidine  (cytosol)
   Genes: (SAG0347_RS114470 or QOR44_RS04050) or SAG0347_RS116455

6. Hydrolysis of L-alanyl-L-leucine (ALALEU1c), EC 3.4.11.23
   L-alanyl-L-leucine + H2O <-> L-alanine + L-leucine  (cytosol)
   Genes: (SAG0347_RS114470 or QOR44_RS04050) or SAG0347_RS116455

7. Hydrolysis of L-alanyl-L-threonine (ALATHR1c), EC 3.4.11.23
   L-alanyl-L-threonine + H2O <-> L-alanine + L-threonine  (cytosol)
   Genes: (QOR44_RS04050 or SAG0347_RS114470) or SAG0347_RS116455

8. Hydrolysis of L-methionyl-L-alanine (METALA1c), EC 3.4.11.23
   H2O + L-methionyl-L-alanine <-> L-alanine + L-methionine  (cytosol)
   Genes: (SAG0347_RS114470 or QOR44_RS04050) or SAG0347_RS116455

9. Hydrolysis of Glycyl-L-methionine (GLYMET1c), EC 3.4.11.23
   Glycyl-L-methionine + H2O <-> Glycine + L-methionine  (cytosol)
   Genes: (QOR44_RS04050 or SAG0347_RS114470) or SAG0347_RS116455

10. Hydrolysis of Glycyl-L-asparagine (GLYASN1c), EC 3.4.11.23
   Glycyl-L-asparagine + H2O <-> L-asparagine + Glycine  (cytosol)
   Genes: (QOR44_RS04050 or SAG0347_RS114470) or SAG0347_RS116455

11. Hydrolysis of Glycyl-L-aspartate (GLYASP1c), EC 3.4.11.23
   Glycyl-L-aspartate + H2O <-> L-aspartate + Glycine  (cytosol)
   Genes: (SAG0347_RS114470 or QOR44_RS04050) or SAG0347_RS116455

12. Hydrolysis of Glycyl-L-glutamine (GLYGLN1c), EC 3.4.11.23
   Glycyl-L-glutamine + H2O <-> L-glutamine + Glycine  (cytosol)
   Genes: (QOR44_RS04050 or SAG0347_RS114470) or SAG0347_RS116455

13. Hydrolysis of Glycyl-L-glutamate (GLYGLU1c), EC 3.4.11.23
   Glycyl-L-glutamate + H2O <-> L-glutamate + Glycine  (cytosol)
   Genes: (SAG0347_RS114470 or QOR44_RS04050) or SAG0347_RS116455

14. Hydrolysis of Glycylleucine (GLYLEUHYDROc), EC 3.4.11.2
   Glycylleucine + H2O <-> Glycine + L-leucine  (cytosol)
   Genes: (SAG0347_RS114470 or QOR44_RS04050) or SAG0347_RS116455

15. Hydrolysis of Glycylphenylalanine (GLYPHEHYc), EC 3.4.11.2
   Glycylphenylalanine + H2O <-> Glycine + L-phenylalanine  (cytosol)
   Genes: (QOR44_RS04050 or SAG0347_RS114470) or SAG0347_RS116455

16. Hydrolysis of Prolylglycine (GLYPROPRO1c), EC 3.4.13.18
   Glycylproline + H2O <-> Glycine + L-proline  (cytosol)
   Genes: (QOR44_RS04050 or SAG0347_RS114470) or SAG0347_RS116455

17. Hydrolysis of Glycyl-L-tyrosine (GLYTYR1c), EC 3.4.11.23
   Glycyl-L-tyrosine + H2O <-> Glycine + L-tyrosine  (cytosol)
   Genes: (QOR44_RS04050 or SAG0347_RS114470) or SAG0347_RS116455

18. Gly-Cys aminopeptidase (AMPTASEGC)
   Gly-Cys + H2O -> L-cysteine + Glycine  (cytosol)
   Genes: (QOR44_RS04050 or SAG0347_RS114470) or SAG0347_RS116455